262 (emmaatlls/git_repository_emma): Pentose phosphate pathway
Organism: an organism or community that the file does not name
14 reactions and 11 genes.
The model file names no subsystems; reactions are grouped by the subsystem or pathway that their identifiers have in BiGG, VMH, KEGG or MetaCyc, so a group may be only a fragment of its pathway.

- D-Glucose 6-phosphate + NADP+ <=> 6-phospho-D-glucono-1,5-lactone + H+ + NADPH in the cytosol. Glucose 6-phosphate dehydrogenase (EC 1.1.1.363, 1.1.1.49), encoded by HEJEAJ_03258.
- 6-phospho-D-glucono-1,5-lactone + H2O => 6-Phospho-D-gluconate + H+ in the cytosol. 6-phosphogluconolactonase (EC 3.1.1.31), encoded by HEJEAJ_03259.
- 6-Phospho-D-gluconate => 2-Dehydro-3-deoxy-D-gluconate 6-phosphate + H2O in the cytosol. 6-phosphogluconate dehydratase (EC 4.2.1.12), encoded by HEJEAJ_01725.
- 2-Dehydro-3-deoxy-D-gluconate 6-phosphate => Glyceraldehyde 3-phosphate + Pyruvate in the cytosol. 2-dehydro-3-deoxy-phosphogluconate aldolase (EC 4.1.2.14, 4.1.2.55), encoded by HEJEAJ_01726.
- Glyceraldehyde 3-phosphate + Sedoheptulose 7-phosphate <=> D-Erythrose 4-phosphate + D-Fructose 6-phosphate in the cytosol. Transaldolase (EC 2.2.1.2), encoded by HEJEAJ_02370.
- Sedoheptulose 1,7-bisphosphate <=> Dihydroxyacetone phosphate + D-Erythrose 4-phosphate in the cytosol. Sedoheptulose 1,7-bisphosphate D-glyceraldehyde-3-phosphate-lyase (EC 4.1.2.13), no gene assigned.
- D-Erythrose 4-phosphate + D-Xylulose 5-phosphate <=> D-Fructose 6-phosphate + Glyceraldehyde 3-phosphate in the cytosol. Transketolase (EC 2.2.1.1), encoded by HEJEAJ_02657.
- Alpha-D-Ribose 5-phosphate + D-Xylulose 5-phosphate <=> Glyceraldehyde 3-phosphate + Sedoheptulose 7-phosphate in the cytosol. Transketolase (EC 2.2.1.1), encoded by HEJEAJ_02657.
- ATP + Sedoheptulose 7-phosphate => ADP + H+ + Sedoheptulose 1,7-bisphosphate in the cytosol. Phosphofructokinase (s7p) (EC 2.7.1.11), encoded by HEJEAJ_02732.
- 6-Phospho-D-gluconate + NADP+ => CO2 + NADPH + D-Ribulose 5-phosphate in the cytosol. Phosphogluconate dehydrogenase (EC 1.1.1.351, 1.1.1.44), encoded by HEJEAJ_02762.
- D-Ribulose 5-phosphate <=> D-Xylulose 5-phosphate in the cytosol. Ribulose 5-phosphate 3-epimerase (EC 5.1.3.1), encoded by HEJEAJ_00304.
- Alpha-D-Ribose 5-phosphate <=> D-Ribulose 5-phosphate in the cytosol. Ribose-5-phosphate isomerase (EC 5.3.1.6), encoded by HEJEAJ_02705.
- D-Glucose 6-phosphate <=> Beta D glucose 6 phosphate in the cytosol. Glucose 6 phosphate isomerase (EC 5.1.3.15, 5.3.1.9), encoded by HEJEAJ_01957.
- Beta D glucose 6 phosphate + NADP+ => 6-phospho-D-glucono-1,5-lactone + H+ + NADPH in the cytosol. Beta-D-Glucose-6-phosphate NADP+ 1-oxoreductase (EC 1.1.1.363, 1.1.1.49), encoded by HEJEAJ_03258.

Genes: HEJEAJ_01726, HEJEAJ_01725, HEJEAJ_03258, HEJEAJ_01957, HEJEAJ_02762, HEJEAJ_02732, HEJEAJ_03259, HEJEAJ_00304, HEJEAJ_02705, HEJEAJ_02370, HEJEAJ_02657